Organism: Saccharomyces cerevisiae S288C
Source: YMDB

## Proteins
Probable 1-acyl-sn-glycerol-3-phosphate acyltransferase (SLC1, YDL052C, P33333); Glycerol-3-phosphate O-acyltransferase 1 (GPT1, YBL011W, P32784); Glycerol-3-phosphate O-acyltransferase 2 (GPT2, YKR067W, P36148); Lysophospholipid acyltransferase (ALE1, YOR175C, Q08548); CDP-diacylglycerol--glycerol-3-phosphate 3-phosphatidyltransferase (PGS1, YCL004W, P25578); Phosphatidate cytidylyltransferase (CDS1, YBR029C, P38221); Cardiolipin synthase (CRD1, YDL142C, Q07560); Lipase 5 (TGL5, YOR081C, Q12043); Lipase 4 (TGL4, YKR089C, P36165); Phosphatidylglycerophosphatase GEP4, mitochondrial (GEP4, YHR100C, P38812); Taz1p (N1NWI7); Cld1p (N1P9W4); Mitochondrial distribution and morphology protein 35 (MDM35, YKL053C-A, O60200); Mitochondrial distribution and morphology protein 10 (MDM10, YAL010C, P18409); Maintenance of mitochondrial morphology protein 1 (MMM1, YLL006W, P41800); Mitochondrial distribution and morphology protein 34 (MDM34, YGL219C, P53083); Phosphatidate cytidylyltransferase, mitochondrial (TAM41, YGR046W, P53230); Protein UPS1, mitochondrial (UPS1, YLR193C, Q05776); Lysophosphatidic acid:oleoyl-CoA acyltransferase 1 (LOA1, YPR139C, Q06508); Mitochondrial distribution and morphology protein 12 (MDM12, YOL009C, Q92328)

## Metabolites
Coenzyme A; Glycerol 3-phosphate; Pyrophosphate; LPA(16:0/0:0); Cytidine triphosphate; Palmityl-CoA; Dihydroxyacetone phosphate; Cytidine monophosphate; NADPH; NADP; hexadec-2-enoyl-CoA; palmitoyl-CoA; hydron; water; phosphate; PA(16:0/16:1(9Z)); CL(14:1(11Z)/16:0/18:0/18:1(11Z)); 1-MLCL(0:0/16:0/16:0/16:0); 2-MLCL(16:0/16:0/16:0/0:0); CDP-DG(14:1(11Z)/16:0); CDP-DG(18:0/18:1(11Z)); PA(14:1(11Z)/16:0); PGP(14:1(11Z)/16:0); PG(14:1(11Z)/16:0); Glycerone phosphate

## Reactions of these enzymes among the pathway's metabolites
1. PA(14:1(11Z)/16:0) + Hydrogen Ion + Cytidine triphosphate => Pyrophosphate + CDP-DG(14:1(11Z)/16:0); enzyme: Phosphatidate cytidylyltransferase (CDS1), Phosphatidate cytidylyltransferase, mitochondrial (TAM41)
2. CDP-DG(14:1(11Z)/16:0) + Glycerol 3-phosphate => PGP(14:1(11Z)/16:0) + Hydrogen Ion + Cytidine monophosphate; enzyme: CDP-diacylglycerol--glycerol-3-phosphate 3-phosphatidyltransferase (PGS1)
3. PGP(14:1(11Z)/16:0) + Water => Phosphate + PG(14:1(11Z)/16:0); enzyme: Phosphatidylglycerophosphatase GEP4, mitochondrial (GEP4)
4. PG(14:1(11Z)/16:0) + CDP-DG(18:0/18:1(11Z)) => Cytidine monophosphate + Hydrogen Ion + CL(14:1(11Z)/16:0/18:0/18:1(11Z)); enzyme: Cardiolipin synthase (CRD1)
5. CL(14:1(11Z)/16:0/18:0/18:1(11Z)) => 1-MLCL(0:0/16:0/16:0/16:0); enzyme: Cld1p (N1P9W4)
6. 2-MLCL(16:0/16:0/16:0/0:0) => CL(14:1(11Z)/16:0/18:0/18:1(11Z)); enzyme: Taz1p (N1NWI7)

Pathway: Cardiolipin Biosynthesis CL(14:1(11Z)/16:0/18:0/18:1(11Z)) (PW010016)